Cardiolipin Biosynthesis CL(18:4(6Z,9Z,12Z,15Z)/22:5(4Z,7Z,10Z,13Z,16Z)/14:0/20:5(5Z,8Z,11Z,14Z,17Z)) (SMP0661023)

Organism: Rattus norvegicus
Category: Metabolite Pathway / Metabolic

Summary:
Cardiolipin (CL) is an important component of the inner mitochondrial membrane where it constitutes about 20% of the total lipid composition. It is essential for the optimal function of numerous enzymes that are involved in mitochondrial energy metabolism (Wikipedia). Cardiolipin biosynthesis occurs mainly in the mitochondria, but there also exists an alternative synthesis route for CDP-diacylglycerol that takes place in the endoplasmic reticulum. This second route may supplement this pathway. All membrane-localized enzymes are coloured dark green in the image. First, dihydroxyacetone phosphate (or glycerone phosphate) from glycolysis is used by the cytosolic enzyme glycerol-3-phosphate dehydrogenase [NAD(+)] to synthesize sn-glycerol 3-phosphate. Second, the mitochondrial outer membrane enzyme glycerol-3-phosphate acyltransferase esterifies an acyl-group to the sn-1 position of sn-glycerol 3-phosphate to form 1-acyl-sn-glycerol 3-phosphate (lysophosphatidic acid or LPA). Third, the enzyme 1-acyl-sn-glycerol-3-phosphate acyltransferase converts LPA into phosphatidic acid (PA or 1,2-diacyl-sn-glycerol 3-phosphate) by esterifying an acyl-group to the sn-2 position of the glycerol backbone. PA is then transferred to the inner mitochondrial membrane to continue cardiolipin synthesis. Fourth, magnesium-dependent phosphatidate cytidylyltransferase catalyzes the conversion of PA into CDP-diacylglycerol. Fifth, CDP-diacylglycerol--glycerol-3-phosphate 3-phosphatidyltransferase synthesizes phosphatidylglycerophosphate (PGP). Sixth, phosphatidylglycerophosphatase and protein-tyrosine phosphatase dephosphorylates PGP to form phosphatidylglycerol (PG). Last, cardiolipin synthase catalyzes the synthesis of cardiolipin by transferring a phosphatidyl group from a second CDP-diacylglycerol to PG. It requires a divalent metal cation cofactor.

References:
PMID 15057822, PMID 22673903, PMID 15489334, PMID 15632090